# Cardiolipin Biosynthesis CL(20:2(11Z,14Z)/14:0/18:1(9Z)/22:5(4Z,7Z,10Z,13Z,16Z)) (SMP0307221)

Organism: Mus musculus
Category: Metabolite Pathway / Metabolic

## Description
Cardiolipin (CL) is an important component of the inner mitochondrial membrane where it constitutes about 20% of the total lipid composition. It is essential for the optimal function of numerous enzymes that are involved in mitochondrial energy metabolism (Wikipedia). Cardiolipin biosynthesis occurs mainly in the mitochondria, but there also exists an alternative synthesis route for CDP-diacylglycerol that takes place in the endoplasmic reticulum. This second route may supplement this pathway. All membrane-localized enzymes are coloured dark green in the image. First, dihydroxyacetone phosphate (or glycerone phosphate) from glycolysis is used by the cytosolic enzyme glycerol-3-phosphate dehydrogenase [NAD(+)] to synthesize sn-glycerol 3-phosphate. Second, the mitochondrial outer membrane enzyme glycerol-3-phosphate acyltransferase esterifies an acyl-group to the sn-1 position of sn-glycerol 3-phosphate to form 1-acyl-sn-glycerol 3-phosphate (lysophosphatidic acid or LPA). Third, the enzyme 1-acyl-sn-glycerol-3-phosphate acyltransferase converts LPA into phosphatidic acid (PA or 1,2-diacyl-sn-glycerol 3-phosphate) by esterifying an acyl-group to the sn-2 position of the glycerol backbone. PA is then transferred to the inner mitochondrial membrane to continue cardiolipin synthesis. Fourth, magnesium-dependent phosphatidate cytidylyltransferase catalyzes the conversion of PA into CDP-diacylglycerol. Fifth, CDP-diacylglycerol--glycerol-3-phosphate 3-phosphatidyltransferase synthesizes phosphatidylglycerophosphate (PGP). Sixth, phosphatidylglycerophosphatase and protein-tyrosine phosphatase dephosphorylates PGP to form phosphatidylglycerol (PG). Last, cardiolipin synthase catalyzes the synthesis of cardiolipin by transferring a phosphatidyl group from a second CDP-diacylglycerol to PG. It requires a divalent metal cation cofactor.

## Reactions among these elements
1. Dihydroxyacetone phosphate + NADH => Glycerol 3-phosphate + NAD; enzyme: Glycerol-3-phosphate dehydrogenase [NAD(+)], cytoplasmic (Gpd1)
2. Eicosadienoyl-CoA + Glycerol 3-phosphate => Coenzyme A + LysoPA(20:2(11Z,14Z)/0:0); enzyme: Glycerol-3-phosphate acyltransferase (Gpam)

## Proteins
Glycerol-3-phosphate dehydrogenase [NAD(+)], cytoplasmic (Gpd1, P13707); Glycerol-3-phosphate dehydrogenase [NAD(+)], cytoplasmic (Gpd1, Q5DTS5); 1-Acyl-sn-glycerol-3-phosphate acyltransferase epsilon (Agpat5, Q9D1E8); 1-acyl-sn-glycerol-3-phosphate acyltransferase epsilon (Agpat5, Q8CGN6); Phosphatidate cytidylyltransferase 2 (Cds2, Q99L43); Phosphatidate cytidylyltransferase 2 (Cds2, Q6NSU1); CDP-diacylglycerol--glycerol-3-phosphate 3-phosphatidyltransferase, mitochondrial (Pgs1, Q8BHF7); CDP-diacylglycerol--glycerol-3-phosphate 3-phosphatidyltransferase, mitochondrial (Pgs1, Q8R4R7); Phosphatidylglycerophosphatase and protein-tyrosine phosphatase 1 (Ptpmt1, Q66GT5); Phosphatidylglycerophosphatase and protein-tyrosine phosphatase 1 (Ptpmt1, Q9D622); Glycerol-3-phosphate acyltransferase; Cardiolipin synthase

## Genes in the diagram
Gpam, Crls1

## Metabolites
CDP-DG(18:1(9Z)/22:5(4Z,7Z,10Z,13Z,16Z)); Coenzyme A; Cytidine monophosphate; Cytidine triphosphate; Dihydroxyacetone phosphate; Eicosadienoyl-CoA; Glycerol 3-phosphate; Hydrogen Ion; LysoPA(20:2(11Z,14Z)/0:0); NAD; NADH; PA(20:2(11Z,14Z)/14:0); PG(16:0/16:0); Phosphate; Pyrophosphate; Tetradecanoyl-CoA ; Water

## References
PMID 3027100, PMID 3755721, PMID 3015943, PMID 1721057, PMID 16682971, PMID 16141072